Arginine biosynthesis - Coxiella endosymbiont of Amblyomma americanum
KEGG pathway cea00220
Organism: Coxiella endosymbiont of Amblyomma americanum (Prokaryotes > Bacteria > other Gammaproteobacteria > Coxiella)
The steps and any description are KEGG's general ones. This genome's genes are matched to them by orthology.
Class: Metabolism > Amino acid metabolism

Reactions:
- L-Glutamine => Carbamoyl phosphate. 2 ATP + L-Glutamine + HCO3- + H2O <=> 2 ADP + Orthophosphate + L-Glutamate + Carbamoyl phosphate (R00575, EC 6.3.5.5). Catalysed by carbamoyl-phosphate synthase large subunit: carB (Z664_02100); carbamoyl-phosphate synthase small subunit: Z664_02095.
- L-Glutamate <=> Ammonia. L-Glutamate + NAD+ + H2O <=> 2-Oxoglutarate + Ammonia + NADH + H+ (R00243, EC 1.4.1.2). Catalysed by glutamate dehydrogenase: Z664_02765.
- L-Glutamine => Ammonia. L-Glutamine + H2O <=> L-Glutamate + Ammonia (R00256, EC 6.3.5.5). Catalysed by carbamoyl-phosphate synthase large subunit: carB; carbamoyl-phosphate synthase small subunit: Z664_02095.
- 2-Oxoglutarate => L-Glutamate. L-Aspartate + 2-Oxoglutarate <=> Oxaloacetate + L-Glutamate (R00355, EC 2.6.1.1). Catalysed by aspartate aminotransferase: Z664_03005.
